Pathway: Galactose metabolism - Leptospira interrogans serovar Lai 56601
KEGG pathway lil00052
Organism: Leptospira interrogans serovar Lai 56601 (Prokaryotes > Bacteria > Spirochaetota > Leptospira)
Projected from a reference pathway through KEGG orthologs, so not all of it need apply to this organism.
Class: Metabolism > Carbohydrate metabolism

## Galactose degradation, Leloir pathway, galactose => alpha-D-glucose-1P (module M00632, partly present)
1) D-Galactose => alpha-D-Galactose. Reaction R10619. No gene is listed for this step.
2) alpha-D-Galactose => alpha-D-Galactose 1-phosphate. ATP + alpha-D-Galactose <=> ADP + alpha-D-Galactose 1-phosphate (R01092, EC 2.7.1.6). Catalysed by galactokinase: galK (LA_3885).
3) alpha-D-Galactose 1-phosphate + UDP-glucose <=> UDP-alpha-D-galactose + D-Glucose 1-phosphate. Reaction R00955. No gene is listed for this step.
4) UDP-alpha-D-galactose <=> UDP-glucose. UDP-glucose <=> UDP-alpha-D-galactose (R00291, EC 5.1.3.2). Catalysed by UDP-glucose 4-epimerase: LA_1634, wcaG (LA_1580), galE (LA_3948), LA_4261.

## Further reactions
* D-Tagatose 6-phosphate <=> D-Tagatose 1,6-bisphosphate. D-Tagatose 6-phosphate + ATP <=> D-Tagatose 1,6-bisphosphate + ADP (R03236, EC 2.7.1.11). Catalysed by 6-phosphofructokinase 1: pfkA (LB_111).
* D-Tagatose 6-phosphate <=> D-Tagatose 1,6-bisphosphate. CTP + D-Tagatose 6-phosphate <=> CDP + D-Tagatose 1,6-bisphosphate (R03237, EC 2.7.1.11). Catalysed by 6-phosphofructokinase 1: pfkA.
* D-Tagatose 6-phosphate <=> D-Tagatose 1,6-bisphosphate. UTP + D-Tagatose 6-phosphate <=> UDP + D-Tagatose 1,6-bisphosphate (R03238, EC 2.7.1.11). Catalysed by 6-phosphofructokinase 1: pfkA.
* D-Tagatose 6-phosphate <=> D-Tagatose 1,6-bisphosphate. ITP + D-Tagatose 6-phosphate <=> IDP + D-Tagatose 1,6-bisphosphate (R03239, EC 2.7.1.11). Catalysed by 6-phosphofructokinase 1: pfkA.
* alpha-D-Glucose <=> alpha-D-Glucose 6-phosphate. ATP + alpha-D-Glucose <=> ADP + alpha-D-Glucose 6-phosphate (R01786, EC 2.7.1.2). Catalysed by glucokinase: nagC (LA_1437).
* Galactan => D-Galactose. Galactan + H2O <=> D-Galactose + Galactan (R01105, EC 3.2.1.23). Catalysed by beta-galactosidase: lacA (LA_0035).
* alpha-D-Galactosyl-(1->3)-1D-myo-inositol <=> D-Galactose + myo-Inositol. alpha-D-Galactosyl-(1->3)-1D-myo-inositol + H2O <=> myo-Inositol + D-Galactose (R01194, EC 3.2.1.22). Catalysed by alpha-galactosidase: LA_2918.
* Raffinose => Sucrose. Raffinose + H2O <=> D-Galactose + Sucrose (R01103, EC 3.2.1.22). Catalysed by alpha-galactosidase: LA_2918.
* Sucrose => D-Glucose + D-Fructose. Sucrose + H2O <=> D-Fructose + D-Glucose (R00801, EC 3.2.1.10). Catalysed by oligo-1,6-glucosidase: amyA (LA_1466).
* Melibiose => D-Galactose + D-Glucose. Melibiose + H2O <=> D-Galactose + D-Glucose (R01101, EC 3.2.1.22). Catalysed by alpha-galactosidase: LA_2918.
* Stachyose => D-Galactose + Raffinose. Stachyose + H2O <=> Raffinose + D-Galactose (R03634, EC 3.2.1.22). Catalysed by alpha-galactosidase: LA_2918.
* D-Gal alpha 1->6D-Gal alpha 1->6D-Glucose => Melibiose + D-Galactose. D-Gal alpha 1->6D-Gal alpha 1->6D-Glucose + H2O <=> D-Galactose + Melibiose (R05549, EC 3.2.1.22). Catalysed by alpha-galactosidase: LA_2918.
* D-Glucose 1-phosphate <=> UDP-glucose. UTP + D-Glucose 1-phosphate <=> Diphosphate + UDP-glucose (R00289, EC 2.7.7.9). Catalysed by UTP--glucose-1-phosphate uridylyltransferase: LB_262.
* 3-beta-D-Galactosyl-sn-glycerol <=> Glycerol + D-Galactose. 3-beta-D-Galactosyl-sn-glycerol + H2O <=> D-Galactose + Glycerol (R01104, EC 3.2.1.22). Catalysed by alpha-galactosidase: LA_2918.
* Epimelibiose <=> D-Mannose + D-Galactose. Epimelibiose + H2O <=> D-Mannose + D-Galactose (R01329, EC 3.2.1.22). Catalysed by alpha-galactosidase: LA_2918.
* Melibiitol <=> D-Sorbitol + D-Galactose. Melibiitol + H2O <=> D-Sorbitol + D-Galactose (R02926, EC 3.2.1.22). Catalysed by alpha-galactosidase: LA_2918.

## Compounds on the reference map, across all species
UDP-glucose; D-Glucose; UDP-alpha-D-galactose; D-Fructose 6-phosphate; Sucrose; D-Fructose; D-Glucose 1-phosphate; Glycerone phosphate; Glycerol; D-Glyceraldehyde 3-phosphate; D-Galactose; myo-Inositol; D-Mannose; Lactose; alpha-D-Glucose; alpha-D-Galactose 1-phosphate; Raffinose; D-Glyceraldehyde; alpha-D-Glucose 6-phosphate; D-Sorbitol; D-Tagatose; D-Galactonate; alpha-D-Galactose; D-Tagatose 6-phosphate; D-Galactose 6-phosphate; N-Acetyl-D-galactosamine; 2-Dehydro-3-deoxy-D-galactonate; alpha-D-Galactosyl-(1->3)-1D-myo-inositol; 2-Dehydro-3-deoxy-6-phospho-D-galactonate; Stachyose; Galactitol; D-Galactosamine; D-Galactono-1,5-lactone; D-Galactono-1,4-lactone; UDP-alpha-D-galactofuranose; D-Tagatose 1,6-bisphosphate; Lactose 6'-phosphate; Melibiitol; Epimelibiose; 3-beta-D-Galactosyl-sn-glycerol; Melibiose; D-Gal alpha 1->6D-Gal alpha 1->6D-Glucose; Galactan; Galactitol 1-phosphate; N-Acetyl-D-galactosamine 6-phosphate; D-Galactosamine 6-phosphate

## Related pathways
* Glycolysis / Gluconeogenesis; Pentose phosphate pathway; Pentose and glucuronate interconversions; Fructose and mannose metabolism; Amino sugar and nucleotide sugar metabolism
